output_orthofinder_from_UTI89 (PaulineGHG/aucomana): L-glutamate degradation V (via hydroxyglutarate)
Organism: an organism or community that the file does not name
4 reactions and 10 genes.

- butanoyl-CoA + acetate <=> butanoate + acetyl-CoA in the cytosol. hypothetical protein YdiF, encoded by (LF82_0188) or (LF82_2872) or (LF82_0185).
- 2 acetyl-CoA <=> CoA + acetoacetyl-CoA in the cytosol. acetyl-CoA acetyltransferase, encoded by (LF82_3647) or (LF82_0186) or (LF82_0613) or (LF82_0618).
- (S)-3-hydroxybutanoyl-CoA + NAD+ <=> acetoacetyl-CoA + NADH + H+ in the cytosol. putative enzyme, encoded by (LF82_0619) or (LF82_0614).
- (S)-3-hydroxybutanoyl-CoA <=> H2O + crotonyl-CoA in the cytosol. (S)-3-hydroxybutanoyl-CoA dehydrogenase, encoded by LF82_709.